NAD metabolism in Lactobacillus iners LactinV 11V1 d
Subsystem of AGORA2 Lactobacillus iners LactinV 11V1 d, a genome-scale metabolic model of Lactobacillus iners LactinV 11V1 d, version 2.01. It holds 11 reactions and 10 genes.
Reactions are grouped by the subsystem they have in other AGORA2 strains.

1. NAD Kinase, EC 2.7.1.23
   ATP + NAD+ => ADP + H+ + NADP+  (cytoplasm)
   Genes: G6Z82_RS05220 or HMPREF9214_RS00105

2. NAD kinase (dTTP), EC 2.7.1.23
   dTTP + NAD+ => dTDP + H+ + NADP+  (cytoplasm)
   Genes: HMPREF9214_RS00105 or G6Z82_RS05220

3. nicotinamide-nucleotide adenylyltransferase, EC 2.7.7.1, 2.7.7.18
   ATP + H+ + NMN => NAD+ + Diphosphate  (cytoplasm)
   Genes: HMPREF9214_RS00535

4. NMN phosphatase, EC 3.1.3.2
   ADP + H+ + NMN => ATP + N-Ribosylnicotinamide  (cytoplasm)
   Genes: HMPREF9214_RS06445

5. nicotinamidase, EC 3.5.1.19
   H2O + Nicotinamide => Nicotinate + Ammonium  (cytoplasm)
   Genes: HMPREF9214_RS01640

6. NAPRTase, EC 2.4.2.11
   H+ + Nicotinate + 5-Phospho-alpha-D-ribose 1-diphosphate => Nicotinate D-ribonucleotide + Diphosphate  (cytoplasm)

7. Nicotinate-Nucleotide Adenylyltransferase, EC 2.7.7.1, 2.7.7.18
   ATP + H+ + Nicotinate D-ribonucleotide => Deamino-NAD+ + Diphosphate  (cytoplasm)
   Genes: 879300.3.109.peg

8. NAD synthase (nh3), EC 6.3.1.5, 6.3.5.1
   ATP + Deamino-NAD+ + Ammonium => AMP + H+ + NAD+ + Diphosphate  (cytoplasm)
   Genes: 879300.3.767.peg

9. Nicotinate-nucleotide dimethylbenzimidazole phosphoribosyltransferase, EC 2.4.2.21
   5,6-Dimethylbenzimidazole + Nicotinate D-ribonucleotide => N1-(5-Phospho-alpha-D-ribosyl)-5,6-dimethylbenzimidazole + H+ + Nicotinate  (cytoplasm)

10. Nicotinate-Nucleotide Diphosphorylase (Carboxylating), EC 2.4.2.19
   2 H+ + 5-Phospho-alpha-D-ribose 1-diphosphate + quinolinate(2-) => CO2 + Nicotinate D-ribonucleotide + Diphosphate  (cytoplasm)
   Genes: 879300.3.560.peg

11. NADH peroxidase
   Hydrogen peroxide + H+ + NADH => 2 H2O + NAD+  (cytoplasm)
   Genes: HMPREF9214_RS03070 or HMPREF9214_RS00730 or HMPREF9214_RS03070 or HMPREF9214_RS00730

Genes: G6Z82_RS05220, HMPREF9214_RS00105, 879300.3.767.peg, HMPREF9214_RS00535, HMPREF9214_RS06445, HMPREF9214_RS01640, 879300.3.109.peg, 879300.3.560.peg, HMPREF9214_RS03070, HMPREF9214_RS00730